1496.6003.PATRIC.KEGGprot.bhi (csbl/cdifficile_diet_interactions): Folate biosynthesis
Organism: an organism or community that the file does not name
12 reactions and 16 genes.
The model file names no subsystems; reactions are grouped by the subsystem or pathway that their identifiers have in BiGG, VMH, KEGG or MetaCyc, so a group may be only a fragment of its pathway.
Gene identifiers with a prefix, such as cdf:CD630_14490, appear to be sequence matches in KEGG and can belong to other species.

1. Gtp 8,9-Hydrolase, EC 3.5.4.16
   H2O + GTP → Formamidopyrimidine nucleoside triphosphate + H+  (cytosol)
   Genes: cdf:CD630_14490 or ccoc:CCON33237_0885 or fva:FV113G1_34140

2. Formamidopyrimidine Nucleoside Triphosphate Amidohydrolase, EC 3.5.4.16
   H2O + Formamidopyrimidine nucleoside triphosphate ⇌ 2,5-Diaminopyrimidine nucleoside triphosphate + Formate + H+  (cytosol)
   Genes: cdf:CD630_14490 or ccoc:CCON33237_0885 or fva:FV113G1_34140

3. 2,5-Diaminopyrimidine Nucleoside Triphosphate Mutase, EC 3.5.4.16
   2,5-Diaminopyrimidine nucleoside triphosphate ⇌ 2,5-Diamino-6-(5'-triphosphoryl-3',4'-trihydroxy-2'-oxopentyl)- amino-4-oxopyrimidine  (cytosol)
   Genes: cdf:CD630_14490 or ccoc:CCON33237_0885 or fva:FV113G1_34140

4. 2-Amino-4-Hydroxy-6-(Erythro-1,2,3-Trihydroxypropyl) Dihydropteridine Triphosphate Hydrolase, EC 3.5.4.16
   2,5-Diamino-6-(5'-triphosphoryl-3',4'-trihydroxy-2'-oxopentyl)- amino-4-oxopyrimidine → 7,8-Dihydroneopterin 3'-triphosphate + H2O  (cytosol)
   Genes: cdf:CD630_14490 or ccoc:CCON33237_0885 or fva:FV113G1_34140

5. 2-Amino-4-Hydroxy-6-(Erythro-1,2,3-Trihydroxypropyl) Dihydropteridine Triphosphate Phosphohydrolase (Alkaline Optimum), EC 3.1.3.1
   3 H2O + 7,8-Dihydroneopterin 3'-triphosphate → 3 Phosphate + 2 H+ + Dihydroneopterin  (cytosol)
   Genes: pmo:Pmob_1448 or llm:llmg_1854

6. Dihydroneopterin Aldolase, EC 4.1.2.25
   Dihydroneopterin ⇌ Glycolaldehyde + 6-hydroxymethyl dihydropterin  (cytosol)
   Genes: cdf:CD630_14510

7. 2-amino-4-hydroxy-6-hydroxymethyldihydropteridine diphosphokinase, EC 2.7.6.3
   6-hydroxymethyl dihydropterin + ATP ⇌ 2-Amino-4-hydroxy-6-hydroxymethyl-7-8-dihydropteridinediphosphate + AMP + 2 H+  (cytosol)
   Genes: cdf:CD630_14520

8. (2-amino-4-hydroxy-7,8-dihydropteridin-6-yl)methyl-diphosphate:4-aminobenzoate 2-amino-4-hydroxydihydropteridine-6-methenyltransferase, EC 2.5.1.15
   ABEE + 2-Amino-4-hydroxy-6-hydroxymethyl-7-8-dihydropteridinediphosphate → PPi + Dihydropteroate  (cytosol)
   Genes: pdc:CDIF630_01614

9. 7,8-dihydrofolate synthetase, EC 6.3.2.12, 6.3.2.17
   Dihydropteroate + ATP + L-Glutamate → ADP + Phosphate + H+ + Dihydrofolate  (cytosol)
   Genes: cdf:CD630_32530

10. Molybdenum Cofactor Biosynthesis Protein 1, EC 4.1.99.18
   H2O + GTP → 8-amino-2,12,12-trihydroxy-4,4a,5a,6,9,10,11,11a,12,12a-decahydro-[1,3,2]dioxaphosphinino[4',5':5,6]pyrano[3,2-g]pteridine 2-oxide + PPi + H+  (cytosol)
   Genes: cdf:CD630_17130 or csep:CP523_15675 or mev:Metev_1605

11. Aminodeoxychorismate Synthase, EC 2.6.1.85
   L-Glutamine + Chorismate ⇌ L-Glutamate + ADC  (cytosol)
   Genes: cdf:CD630_14450 or cdf:CD630_14460

12. Aminodeoxychorismate Lyase, EC 4.1.3.38
   ADC → ABEE + Pyruvate + H+  (cytosol)
   Genes: cst:CLOST_1762 or cdf:CD630_14470